Tyrosine metabolism in Achromobacter xylosoxidans
Subsystem of Achromobacter xylosoxidans GCF_001654705.1 (cristalzucsd/Achromobacter_xylosoxidans), a genome-scale metabolic model of Achromobacter xylosoxidans. It holds 4 reactions and 4 genes.
The model file names no subsystems; reactions are grouped by the subsystem or pathway that their identifiers have in BiGG, VMH, KEGG or MetaCyc, so a group may be only a fragment of its pathway.

- 3-(4-Hydroxyphenyl)pyruvate + O2 → CO2 + Homogentisate in the cytoplasm. 4 Hydroxyphenylpyruvateoxygen oxidoreductase (EC 1.13.11.27), encoded by G_WP_049071368__46__1 [WP_049071368.1].
- O2 + Homogentisate → H+ + 4 Maleylacetoacetate in the cytoplasm. Homogentisateoxygen 1 2 oxidoreductase decyclizing (EC 1.13.11.5), encoded by G_WP_064528558__46__1 [WP_064528558.1] or G_WP_064528558__46__1 [WP_064528558.1].
- 4 Maleylacetoacetate → 4 Fumarylacetoacetate in the cytoplasm. Maleylacetoacetate isomerase (EC 5.2.1.2), encoded by G_WP_064526911__46__1 [WP_064526911.1].
- H2O + 4 Fumarylacetoacetate → H+ + Acetoacetate + Fumarate in the cytoplasm. Fumarylacetoacetase (EC 3.7.1.2), encoded by G_WP_064528560__46__1 [WP_064528560.1].

Genes: G_WP_049071368__46__1, G_WP_064526911__46__1, G_WP_064528558__46__1, G_WP_064528560__46__1